One subsystem of SRR9220742.asm1 (Gibbons-Lab/2021_microbiome_course_data), a genome-scale metabolic model of an organism or community that the file does not name: 101 reactions and 69 genes.
The model file names no subsystems; reactions are grouped by the subsystem or pathway that their identifiers have in BiGG, VMH, KEGG or MetaCyc, so a group may be only a fragment of its pathway.

1. S-Propane-1,2-diol facilitated transport
   (S)-Propane-1,2-diol [extracellular space] ⇌ (S)-Propane-1,2-diol [cytosol]
   Genes: k141_29_65
   MetaNetX MNXR94684

2. Lacaldehyde reductase (S-propane-1,2-diol forming), EC 1.1.1.77
   H+ + L-Lactaldehyde + NADH ⇌ (S)-Propane-1,2-diol + NAD+  (cytosol)
   Genes: k141_19_68 or k141_23_149 or k141_23_533 or k141_23_541
   Rhea 15933, 15934; KEGG R02258; MetaNetX MNXR95714

3. 1,3-propanediol dehydrogenase
   3-Hydroxypropanal + H+ + NADPH ⇌ 1,3-Propanediol + NADP+  (cytosol)

4. 2-dehydro-D-gluconate reductase (NADH)
   2-Dehydro-D-gluconate + H+ + NADH → D-Gluconate + NAD+  (cytosol)
   Genes: k141_19_509
   Rhea 27910, 27911; MetaNetX MNXR94783

5. 5-keto-D-gluconate 5-reductase
   D-Gluconate + NAD+ ⇌ 5-Dehydro-D-gluconate + H+ + NADH  (cytosol)

6. Gluconokinase, EC 2.7.1.12
   ATP + D-Gluconate → 6-Phospho-D-gluconate + ADP + H+  (cytosol)
   Genes: k141_19_276 or k141_29_7
   Rhea 19433, 19434; KEGG R01737; MetaNetX MNXR100390

7. Phosphogluconate phosphatase
   6-Phospho-D-gluconate + H2O → D-Gluconate + Phosphate  (cytosol)
   Genes: k141_16_14

8. 2-dehydro-D-gluconate reductase (NADPH), EC 1.1.1.215
   2-Dehydro-D-gluconate + H+ + NADPH → D-Gluconate + NADP+  (cytosol)
   Genes: k141_19_509
   Rhea 16653, 16654; KEGG R01739; MetaNetX MNXR94784

9. Alpha-amylase (periplasm)
   1,4-alpha-D-glucan → Maltohexaose  (periplasm)
   Genes: k141_19_436
   MetaNetX MNXR95153

10. Arbutin 6-phosphate glucohydrolase, EC 3.2.1.86
   Arbutin 6-phosphate + H2O → D-Glucose 6-phosphate + Hydroquinone  (cytosol)
   Genes: k141_15_9 or k141_19_425
   MetaNetX MNXR95165

11. Phosphoglucomutase, EC 5.4.2.2, 5.4.2.5, 5.4.2.8
   D-Glucose 1-phosphate ⇌ D-Glucose 6-phosphate  (cytosol)
   Genes: k141_16_14 or k141_19_108 or k141_24_3
   KEGG R08639; MetaNetX MNXR102548

12. Adenosine hydrolase, EC 3.2.2.1, 3.2.2.7, 3.2.2.8
   Adenosine + H2O → Adenine + D-Ribose  (cytosol)
   Genes: k141_23_532
   Rhea 18669, 18670; KEGG R01245; MetaNetX MNXR95459

13. Ribokinase, EC 2.7.1.15
   ATP + D-Ribose → ADP + H+ + Alpha-D-Ribose 5-phosphate  (cytosol)
   Genes: k141_7_30
   MetaNetX MNXR103431

14. Phosphopentomutase, EC 5.4.2.2, 5.4.2.7
   Alpha-D-Ribose 1-phosphate ⇌ Alpha-D-Ribose 5-phosphate  (cytosol)
   Genes: k141_19_108 or k141_24_3
   MetaNetX MNXR103115

15. Ribose 5-phosphate phosphatase
   H2O + Alpha-D-Ribose 5-phosphate → Phosphate + D-Ribose  (cytosol)
   Genes: k141_23_33 or k141_31_64
   MetaNetX MNXR103410

16. Alcohol dehydrogenase (methanol), EC 1.1.1.244
   Methanol + NAD+ ⇌ Formaldehyde + H+ + NADH  (cytosol)
   Genes: k141_19_68 or k141_23_149 or k141_23_541
   Rhea 19401, 19402; KEGG R00605; MetaNetX MNXR95708

17. Alcohol dehydrogenase (glycerol), EC 1.1.1.21, 1.1.1.72
   D-Glyceraldehyde + H+ + NADH ⇌ Glycerol + NAD+  (cytosol)
   Genes: k141_19_154 or k141_19_68 or k141_23_149 or k141_23_533
   Rhea 30027, 30028; KEGG R01036; MetaNetX MNXR95709

18. Alcohol dehydrogenase (butanol), EC 1.1.1.-
   Butanol + NAD+ ⇌ Butanal + H+ + NADH  (cytosol)
   Genes: k141_19_154 or k141_19_68
   Rhea 33199, 33200; KEGG R03544; MetaNetX MNXR95728

19. Aldehyde dehydrogenase (butanal, NAD)
   Butanal + H2O + NAD+ → Butyrate (n-C4:0) + 2 H+ + NADH  (cytosol)
   MetaNetX MNXR95755

20. Aldehyde dehydrogenase (phenylacetaldehyde, NAD), EC 1.2.1.39, 1.2.1.5
   H2O + NAD+ + Phenylacetaldehyde ⇌ 2 H+ + NADH + Phenylacetic acid  (cytosol)
   Rhea 21392, 21393; KEGG R02536; MetaNetX MNXR95743

21. Allantoate amidohydrolase, EC 3.5.3.9
   Allantoate + 2 H2O + 2 H+ → CO2 + 2 Ammonium + (-)-Ureidoglycolate  (cytosol)
   Rhea 32279, 32280; MetaNetX MNXR95768

22. N-acetyl-D-mannosamine kinase, EC 2.7.1.60
   N-Acetyl-D-mannosamine + ATP → N-Acetyl-D-mannosamine 6-phosphate + ADP + H+  (cytosol)
   Genes: k141_16_3 or k141_19_38
   Rhea 25253, 25254; KEGG R02705; MetaNetX MNXR95805

23. N-acetylmannosamine 6-phosphate epimerase, EC 5.1.3.9
   N-Acetyl-D-mannosamine 6-phosphate ⇌ N-Acetyl-D-glucosamine 6-phosphate  (cytosol)
   Rhea 25257, 25258; KEGG R02087; MetaNetX MNXR95804

24. N-acetylglucosamine-6-phosphate deacetylase, EC 3.5.1.25
   N-Acetyl-D-glucosamine 6-phosphate + H2O → Acetate + D-Glucosamine 6-phosphate  (cytosol)
   Genes: k141_14_22
   Rhea 22936, 22937; KEGG R02059; MetaNetX MNXR95528

25. Glucosamine-6-phosphate deaminase, EC 3.5.99.6
   D-Glucosamine 6-phosphate + H2O → D-Fructose 6-phosphate + Ammonium  (cytosol)
   Genes: k141_14_23
   KEGG R00765; MetaNetX MNXR99905

26. D-fructose 6-phosphate phosphatase
   D-Fructose 6-phosphate + H2O → D-Fructose + Phosphate  (cytosol)
   Genes: k141_23_33 or k141_31_64
   MetaNetX MNXR99077

27. Hexokinase (D-fructose:ATP), EC 2.7.1.1, 2.7.1.4
   ATP + D-Fructose → ADP + D-Fructose 6-phosphate + H+  (cytosol)
   Genes: k141_14_25 or k141_16_3 or k141_7_30
   KEGG R00867; MetaNetX MNXR100614

28. Mannitol-1-phosphate 5-dehydrogenase, EC 1.1.1.17
   D-Mannitol 1-phosphate + NAD+ ⇌ D-Fructose 6-phosphate + H+ + NADH  (cytosol)
   Rhea 19661, 19662; KEGG R02703; MetaNetX MNXR101311

29. Mannose-6-phosphate isomerase, EC 5.3.1.8
   D-Mannose 6-phosphate ⇌ D-Fructose 6-phosphate  (cytosol)
   Genes: k141_23_261 or k141_23_304
   KEGG R01819; MetaNetX MNXR101382

30. Xylose isomerase, EC 5.3.1.5
   D-Glucose ⇌ D-Fructose  (cytosol)
   Genes: k141_19_48
   Rhea 28546, 28547; KEGG R00307; MetaNetX MNXR105254

31. L-arabinose isomerase, EC 5.3.1.4, 5.3.1.5
   L-Arabinose ⇌ L-Ribulose  (cytosol)
   Genes: k141_29_5
   MetaNetX MNXR95922

32. L-ribulokinase (L-ribulose), EC 2.7.1.16
   ATP + L-Ribulose → ADP + H+ + L-Ribulose 5-phosphate  (cytosol)
   Genes: k141_29_7
   Rhea 22072, 22073; KEGG R02439; MetaNetX MNXR103433

33. L-ribulose-phosphate 4-epimerase, EC 5.1.3.4
   L-Ribulose 5-phosphate ⇌ D-Xylulose 5-phosphate  (cytosol)
   Genes: k141_23_72 or k141_29_6
   Rhea 22368, 22369; KEGG R05850; MetaNetX MNXR103434

34. 6-phospho-beta-glucosidase
   6-Phospho-beta-D-glucosyl-(1,4)-D-glucose + H2O → D-Glucose 6-phosphate + D-Glucose  (cytosol)
   Genes: k141_15_9 or k141_19_425
   MetaNetX MNXR96242

35. Cytidine hydrolase, EC 3.2.2.3, 3.2.2.8
   Cytidine + H2O → Cytosine + D-Ribose  (cytosol)
   Genes: k141_23_532
   Rhea 27958, 27959; KEGG R02137; MetaNetX MNXR97040

36. 2-dehydro-3-deoxygluconokinase, EC 2.7.1.178, 2.7.1.45
   2-Dehydro-3-deoxy-D-gluconate + ATP → 2-Dehydro-3-deoxy-D-gluconate 6-phosphate + ADP + H+  (cytosol)
   Genes: k141_31_154
   Rhea 14797, 14798; KEGG R01541; MetaNetX MNXR138209

37. 2,5-diketo-D-gluconate reductase
   2,5-diketo-D-gluconate + H+ + NADPH → 2-Dehydro-L-gulonate + NADP+  (cytosol)
   Genes: k141_19_249 or k141_22_5
   MetaNetX MNXR97489

38. 2-Dehydro-L-gulonate reductase to gluconate (NADH)
   2-Dehydro-L-gulonate + H+ + NADH → D-Gluconate + NAD+  (cytosol)
   Genes: k141_19_509
   MetaNetX MNXR94785

39. 2-Dehydro-L-gulonate reductase to gluconate (NADPH)
   2-Dehydro-L-gulonate + H+ + NADPH → D-Gluconate + NADP+  (cytosol)
   Genes: k141_19_509
   MetaNetX MNXR94786

40. 2,5-diketo-D-gluconate reductase (NADPH), EC 1.1.1.215
   2,5-diketo-D-gluconate + H+ + NADPH → 5-Dehydro-D-gluconate + NADP+  (cytosol)
   Genes: k141_19_509
   Rhea 27634, 27635; KEGG R08879; MetaNetX MNXR97491

41. Deoxyribokinase, EC 2.7.1.15
   ATP + Deoxyribose → 2-Deoxy-D-ribose 5-phosphate + ADP + H+  (cytosol)
   Genes: k141_7_30
   KEGG R02750; MetaNetX MNXR97781

42. Deoxyribose-phosphate aldolase, EC 4.1.2.4
   2-Deoxy-D-ribose 5-phosphate → Acetaldehyde + Glyceraldehyde 3-phosphate  (cytosol)
   Rhea 12821, 12822; KEGG R01066; MetaNetX MNXR97787

43. Tagatose-bisphosphate aldolase, EC 4.1.2.40
   D-Tagatose 1,6-biphosphate ⇌ Dihydroxyacetone phosphate + Glyceraldehyde 3-phosphate  (cytosol)
   Rhea 22948, 22949; KEGG R01069; MetaNetX MNXR104798

44. Alkaline phosphatase, EC 3.1.3.1, 3.1.3.2
   Dihydroxyacetone phosphate + H2O → Dihydroxyacetone + Phosphate  (cytosol)
   Genes: k141_16_20
   Rhea 51728, 51729; KEGG R01010; MetaNetX MNXR95764

45. Dihydroxyacetone phosphotransferase, EC 2.7.1.121
   Dihydroxyacetone + Phosphoenolpyruvate → Dihydroxyacetone phosphate + Pyruvate  (cytosol)
   Genes: k141_19_307
   Rhea 18381, 18382; KEGG R01012; MetaNetX MNXR97364

46. L-fuculose 1-phosphate aldolase, EC 4.1.2.17
   L-Fuculose 1-phosphate ⇌ Dihydroxyacetone phosphate + L-Lactaldehyde  (cytosol)
   Genes: k141_29_6
   Rhea 12933, 12934; KEGG R02262; MetaNetX MNXR99470

47. Glycerol-3-phosphate dehydrogenase (NADP), EC 1.1.1.94
   Glycerol 3-phosphate + NADP+ ⇌ Dihydroxyacetone phosphate + H+ + NADPH  (cytosol)
   Genes: k141_19_289
   Rhea 11096, 11097; KEGG R00844; MetaNetX MNXR99877

48. Lactaldehyde dehydrogenase, EC 1.2.1.22
   H2O + L-Lactaldehyde + NAD+ → 2 H+ + L-Lactate + NADH  (cytosol)
   Rhea 14277, 14278; KEGG R01446; MetaNetX MNXR101018

49. Lacaldehyde reductase (S-propane-1,2-diol forming)
   H+ + L-Lactaldehyde + NADPH → (S)-Propane-1,2-diol + NADP+  (cytosol)
   Genes: k141_23_149

50. D-fructose 1-phosphate phosphatase
   D-Fructose 1-phosphate + H2O → D-Fructose + Phosphate  (cytosol)
   Genes: k141_23_33 or k141_31_64

51. Beta-fructofuranosidase, EC 3.2.1.26
   H2O + Sucrose 6-phosphate → D-Fructose + D-Glucose 6-phosphate  (cytosol)
   Genes: k141_31_221
   KEGG R03921; MetaNetX MNXR99590

52. Fructose-1-phosphate kinase, EC 2.7.1.56
   ATP + D-Fructose 1-phosphate → ADP + D-Fructose 1,6-bisphosphate + H+  (cytosol)
   Rhea 14213, 14214; MetaNetX MNXR99652

53. Glycerol 2-phosphate phosphatase (periplasmic), EC 3.1.3.19
   Glycerol 2-phosphate + H2O → Glycerol + Phosphate  (periplasm)
   Genes: k141_16_20
   Rhea 13105, 13106; KEGG R01043; MetaNetX MNXR99852

54. A-galactosidase (melibiose), EC 3.2.1.22
   H2O + Melibiose → D-Galactose + D-Glucose  (cytosol)
   Genes: k141_10_9 or k141_12_14 or k141_22_28
   MetaNetX MNXR138470

55. Galactokinase, EC 2.7.1.6
   ATP + D-Galactose ⇌ ADP + Alpha-D-Galactose 1-phosphate + H+  (cytosol)
   Genes: k141_22_59
   Rhea 13553, 13554; KEGG R01092; MetaNetX MNXR99985

56. UDPglucose--hexose-1-phosphate uridylyltransferase, EC 2.7.7.12
   Alpha-D-Galactose 1-phosphate + UDPglucose ⇌ D-Glucose 1-phosphate + UDPgalactose  (cytosol)
   Genes: k141_22_58
   Rhea 13989, 13990; KEGG R00955; MetaNetX MNXR143436

57. Maltodextrin phosphorylase (maltopentaose), EC 2.4.1.1
   Maltopentaose + Phosphate ⇌ D-Glucose 1-phosphate + Maltotetraose  (cytosol)
   Genes: k141_19_481
   Rhea 29647, 29648; MetaNetX MNXR101632

58. Maltodextrin phosphorylase (maltohexaose), EC 2.4.1.1
   Maltohexaose + Phosphate ⇌ D-Glucose 1-phosphate + Maltopentaose  (cytosol)
   Genes: k141_19_481
   Rhea 29683, 29684; MetaNetX MNXR101633

59. Maltodextrin phosphorylase (maltoheptaose), EC 2.4.1.1
   Maltoheptaose + Phosphate ⇌ D-Glucose 1-phosphate + Maltohexaose  (cytosol)
   Genes: k141_19_481
   MetaNetX MNXR101634

60. Amylomaltase (maltohexaose), EC 2.4.1.25
   Maltose + Maltohexaose → D-Glucose + Maltoheptaose  (cytosol)
   Genes: k141_12_13 or k141_19_165
   MetaNetX MNXR95803

61. Maltodextrin glucosidase (maltoheptaose), EC 3.2.1.20
   H2O + Maltoheptaose → D-Glucose + Maltohexaose  (cytosol)
   Genes: k141_12_14 or k141_12_6 or k141_22_28
   MetaNetX MNXR101623

62. Maltodextrin glucosidase (maltohexaose), EC 3.2.1.20
   H2O + Maltohexaose → D-Glucose + Maltopentaose  (cytosol)
   Genes: k141_12_14 or k141_12_6 or k141_22_28
   MetaNetX MNXR101622

63. Amylomaltase (maltopentaose), EC 2.4.1.25
   Maltose + Maltopentaose → D-Glucose + Maltohexaose  (cytosol)
   Genes: k141_12_13 or k141_19_165
   MetaNetX MNXR95802

64. Maltodextrin glucosidase (maltopentaose), EC 3.2.1.20, 3.2.1.74
   H2O + Maltopentaose → D-Glucose + Maltotetraose  (cytosol)
   Genes: k141_12_14 or k141_12_6 or k141_22_28
   MetaNetX MNXR101621

65. Amylomaltase (maltotetraose), EC 2.4.1.25
   Maltose + Maltotetraose → D-Glucose + Maltopentaose  (cytosol)
   Genes: k141_12_13 or k141_19_165
   MetaNetX MNXR95801

66. Maltodextrin glucosidase (maltotetraose)
   H2O + Maltotetraose → D-Glucose + Maltotriose  (cytosol)
   Genes: k141_10_14 or k141_12_14 or k141_12_6 or k141_22_28
   MetaNetX MNXR101620

67. Amylomaltase (maltotriose), EC 2.4.1.25
   Maltose + Maltotriose → D-Glucose + Maltotetraose  (cytosol)
   Genes: k141_12_13 or k141_19_165
   MetaNetX MNXR95800

68. Maltodextrin glucosidase (maltotriose), EC 3.2.1.20
   H2O + Maltotriose → D-Glucose + Maltose  (cytosol)
   Genes: k141_10_14 or k141_12_14 or k141_12_6 or k141_15_10 or k141_22_28
   MetaNetX MNXR101619

69. Maltose trehalose isomerase, EC 5.4.99.16
   Trehalose ⇌ Maltose  (cytosol)
   Genes: k141_12_14 or k141_12_6 or k141_19_436
   Rhea 15145, 15146; KEGG R01557, R06218; MetaNetX MNXR101757

70. UDPglucose 4-epimerase, EC 5.1.3.2
   UDPglucose ⇌ UDPgalactose  (cytosol)
   Genes: k141_19_73 or k141_7_12
   Rhea 22168, 22169; KEGG R00291; MetaNetX MNXR143428

71. Galactitol-1-phosphate dehydrogenase, EC 1.1.1.251
   Galactitol 1-phosphate + NAD+ ⇌ H+ + NADH + D-Tagatose 6-phosphate  (cytosol)
   Genes: k141_23_149
   KEGG R05571; MetaNetX MNXR100275

72. Glycolate oxidase
   2-Demethylmenaquinone 8 + Glycolate → 2-Demethylmenaquinol 8 + Glyoxylate  (cytosol)
   MetaNetX MNXR100341

73. Hydroxypyruvate isomerase, EC 5.3.1.22
   Hydroxypyruvate ⇌ 2-Hydroxy-3-oxopropanoate  (cytosol)
   Rhea 11952, 11953; KEGG R01394; MetaNetX MNXR100692

74. Hydroxypyruvate reductase (NADH), EC 1.1.1.26, 1.1.1.29, 1.1.1.81
   H+ + Hydroxypyruvate + NADH → (R)-Glycerate + NAD+  (cytosol)
   Genes: k141_19_168 or k141_19_509 or k141_31_170 or k141_31_175
   Rhea 17905, 17906; KEGG R01388; MetaNetX MNXR100325

75. Acetyl-CoA:hexanoate-CoA transferase, EC 2.8.3.8
   Acetyl-CoA + Hexanoate (n-C6:0) → Acetate + Hexanoyl-CoA (n-C6:0CoA)  (cytosol)
   MetaNetX MNXR100751

76. Myo-Inositol:oxygen oxidoreductase, EC 1.13.99.1
   Myo-Inositol + O2 ⇌ D-Glucuronate + H2O + H+  (cytosol)
   Rhea 23696, 23697; KEGG R01184; MetaNetX MNXR100839

77. B-galactosidase, EC 3.2.1.108, 3.2.1.23
   H2O + Lactose → D-Galactose + D-Glucose  (cytosol)
   Genes: k141_16_5 or k141_21_21 or k141_21_37 or k141_23_590
   Rhea 10076, 10077; KEGG R01100, R06114; MetaNetX MNXR101000

78. B-galactosidase, EC 3.2.1.108, 3.2.1.23
   H2O + Lactose → D-Galactose + D-Glucose  (periplasm)
   Genes: k141_21_28
   Rhea 10076, 10077; KEGG R01100, R06114; MetaNetX MNXR101000

79. Malate decarboxylating oxidoreductase (decarboxylating), EC 1.1.1.83
   D-Malate + NAD+ → CO2 + NADH + Pyruvate  (cytosol)
   Genes: k141_22_50
   Rhea 18365, 18366; KEGG R00215; MetaNetX MNXR101339

80. 2-methylcitrate dehydratase, EC 4.2.1.79
   2-Methylcitrate → Cis-2-Methylaconitate + H2O  (cytosol)
   Rhea 17725, 17726; KEGG R04424; MetaNetX MNXR101413

81. 2-methylisocitrate dehydratase, EC 4.2.1.99
   Cis-2-Methylaconitate + H2O ⇌ Methylisocitrate  (cytosol)
   Genes: k141_31_113
   Rhea 17941, 17942; KEGG R04425; MetaNetX MNXR101580

82. Methylmalonyl-CoA decarboxylase, EC 4.1.1.41, 4.1.1.9
   H+ + (S)-Methylmalonyl-CoA → CO2 + Propanoyl-CoA  (cytosol)
   Genes: k141_19_218
   Rhea 21396, 21397; KEGG R00923; MetaNetX MNXR101656

83. Phosphate acetyltransferase, EC 2.3.1.222, 2.3.1.8
   Phosphate + Propanoyl-CoA → CoA + Propanoyl phosphate  (cytosol)
   Genes: k141_23_334
   Rhea 28046, 28047; KEGG R00921; MetaNetX MNXR102416

84. Propionate kinase, EC 2.7.2.15
   ADP + Propanoyl phosphate ⇌ ATP + Propionate (n-C3:0)  (cytosol)
   Genes: k141_23_333
   MetaNetX MNXR95897

85. Acetate-CoA ligase (ADP-forming), EC 6.2.1.13
   ATP + CoA + Propionate (n-C3:0) → ADP + Phosphate + Propanoyl-CoA  (cytosol)
   MetaNetX MNXR95221

86. 2-Oxobutanoate formate lyase, EC 2.3.1.54
   2-Oxobutanoate + CoA → Formate + Propanoyl-CoA  (cytosol)
   Genes: k141_31_56 or (k141_31_55 and k141_31_56)
   Rhea 28054, 28055; KEGG R06987; MetaNetX MNXR102135

87. Formyl-CoA Transferase, EC 2.8.3.16
   Formyl-CoA(4-) + Oxalate ⇌ Formate + Oxalyl-CoA  (cytosol)
   Genes: k141_29_31
   Rhea 16545, 16546; KEGG R07290; MetaNetX MNXR99616

88. Oxalyl-CoA decarboxylase, EC 4.1.1.8
   H+ + Oxalyl-CoA → CO2 + Formyl-CoA(4-)  (cytosol)
   Genes: k141_29_33
   Rhea 19333, 19334; KEGG R01908; MetaNetX MNXR102239

89. Phenylacetyl-CoA thioesterase
   H2O + Phenylacetyl-CoA → CoA + H+ + Phenylacetic acid  (cytosol)

90. Phosphomannomutase, EC 5.4.2.8
   D-Mannose 1-phosphate ⇌ D-Mannose 6-phosphate  (cytosol)
   Genes: k141_19_108 or k141_24_3 or k141_7_14
   Rhea 11140, 11141; KEGG R01818; MetaNetX MNXR101729

91. Mannose 6-phosphate phosphatase
   H2O + D-Mannose 6-phosphate → D-Mannose + Phosphate  (cytosol)
   Genes: k141_31_64
   Rhea 28554, 28555; MetaNetX MNXR101671

92. Hexokinase (D-mannose:ATP), EC 2.7.1.1, 2.7.1.7
   ATP + D-Mannose → ADP + H+ + D-Mannose 6-phosphate  (cytosol)
   Genes: k141_14_25
   Rhea 11028, 11029; KEGG R01326; MetaNetX MNXR95795

93. Propane-1,2-diol:NADP+ 1-oxidoreductase, EC 1.1.1
   H+ + D-Lactaldehyde + NADPH → (R)-Propane-1,2-diol + NADP+  (cytosol)
   Genes: k141_22_5 or k141_23_149
   MetaNetX MNXR103108

94. Ribose 5-phosphate phosphatase
   H2O + Alpha-D-Ribose 5-phosphate → Phosphate + D-Ribose  (periplasm)
   Genes: k141_16_20
   MetaNetX MNXR103410

95. Ribulose-5-Phosphate Phosphatase
   H2O + D-Ribulose 5-phosphate → Phosphate + D-Ribulose  (cytosol)
   Genes: k141_23_33

96. Sucrose hydrolyzing enzyme, EC 2.4.1.10, 2.4.1.4, 2.4.1.9, 3.2.1.10, 3.2.1.20, 3.2.1.26, 3.2.1.48
   H2O + Sucrose → D-Fructose + D-Glucose  (cytosol)
   Genes: k141_12_6 or k141_31_221
   KEGG R00801, R06087; MetaNetX MNXR104638

97. Trehalose-6-phosphate hydrolase, EC 3.2.1.122, 3.2.1.93
   H2O + Alpha,alpha'-Trehalose 6-phosphate → D-Glucose 6-phosphate + D-Glucose  (cytosol)
   Genes: k141_12_6
   Rhea 23008, 23009; KEGG R00837, R06113; MetaNetX MNXR104925

98. Uridine hydrolase, EC 3.2.2.3
   H2O + Uridine → D-Ribose + Uracil  (cytosol)
   Genes: k141_23_532
   Rhea 15577, 15578; KEGG R01080; MetaNetX MNXR105161

99. Acyl-CoA dehydrogenase (pentanoyl-CoA)
   FAD + Pentanoyl-CoA ⇌ FADH2 + Pent-2-enoyl-CoA  (cytosol)
   Rhea 43456, 43457; MetaNetX MNXR105196

100. Xylose isomerase, EC 5.3.1.5
   D-Xylose ⇌ D-Xylulose  (cytosol)
   Genes: k141_19_48
   Rhea 22816, 22817; KEGG R01432; MetaNetX MNXR105253

101. Xylulokinase, EC 2.7.1.17
   ATP + D-Xylulose → ADP + H+ + D-Xylulose 5-phosphate  (cytosol)
   Genes: k141_19_39 or k141_29_7
   Rhea 10964, 10965; KEGG R01639; MetaNetX MNXR105255

Genes: k141_29_65, k141_19_509, k141_19_436, k141_15_9, k141_19_425, k141_23_532, k141_14_22, k141_19_68, k141_23_149, k141_23_541, k141_19_154, k141_23_533, k141_16_20, k141_12_13, k141_19_165, k141_16_3, k141_19_38, k141_29_5, k141_31_154, k141_19_307, k141_19_249, k141_22_5, k141_7_30, k141_23_33, k141_31_64, k141_29_6, k141_31_221, k141_29_31, k141_19_289, k141_14_23, k141_22_59, k141_10_9, k141_12_14, k141_22_28, k141_19_276, k141_29_7, k141_16_14, k141_14_25, k141_19_168, k141_31_170, k141_31_175, k141_16_5, k141_21_21, k141_21_37, k141_23_590, k141_21_28, k141_22_50, k141_23_261, k141_23_304, k141_31_113, k141_10_14, k141_12_6, k141_15_10, k141_19_481, k141_19_218, k141_31_56, k141_31_55, k141_29_33, k141_19_108, k141_24_3, k141_7_14, k141_23_333, k141_23_334, k141_23_72, k141_19_73, k141_7_12, k141_22_58, k141_19_48, k141_19_39

Subsystem: Alternate Carbon Metabolism